One subsystem of H. lacustris strain nies (asaldivar93/haematococcus_lacustris), a genome-scale metabolic model of an organism or community that the file does not name: 20 reactions and 1 gene.
The model file names no subsystems; reactions are grouped by the subsystem or pathway that their identifiers have in BiGG, VMH, KEGG or MetaCyc, so a group may be only a fragment of its pathway.

- (6'R)-beta,epsilon-carotene [chloroplast] <=> (6'R)-beta,epsilon-carotene [thylakoid]. alpha-carotene transport, no gene assigned.
- 9-cis-beta-carotene [thylakoid] <=> 9-cis-beta-carotene [chloroplast]. beta carotene transport (Thylakoid Lumen), no gene assigned.
- chlorophyll a [chloroplast] <=> chlorophyll a [thylakoid]. chlorophyll a transport, lumen, no gene assigned.
- chlorophyllide b [chloroplast] <=> chlorophyllide b [thylakoid]. chlorophyllide b transport, lumen, no gene assigned.
- gamma-carotene [chloroplast] <=> gamma-carotene [thylakoid]. gamma-carotene transport, no gene assigned.
- geranylgeranyl diphosphate [chloroplast] <=> geranylgeranyl diphosphate [thylakoid]. Geranylgeranyl diphosphate transport via diffusion, thylakoid lumen, no gene assigned.
- glutathione disulfide [chloroplast] <=> glutathione disulfide [thylakoid]. oxidized glutathione transport via diffusion, lumen, no gene assigned.
- glutathione [chloroplast] <=> glutathione [thylakoid]. reduced glutathione transport via diffusion, lumen, no gene assigned.
- H2O [thylakoid] <=> H2O [chloroplast]. H2O transport by passive diffusion, Thylakoid Lumen, no gene assigned.
- H+ [chloroplast] <=> H+ [thylakoid]. proton transport via diffusion, thylakoid lumen, no gene assigned.
- Mg(2+) [chloroplast] <=> Mg(2+) [thylakoid]. Divalent cation (Mg2+) transport system, thylakoid, no gene assigned.
- NADPH [chloroplast] <=> NADPH [thylakoid]. NADPH transport  by free diffusion, Thylakoid Lumen, no gene assigned.
- NADP(+) [chloroplast] <=> NADP(+) [thylakoid]. NADP transport  by free diffusion, Thylakoid Lumen, no gene assigned.
- O2 [chloroplast] <=> O2 [thylakoid]. O2 transport (diffusion), Thylakoid Lumen, no gene assigned.
- phytyl diphosphate [chloroplast] <=> phytyl diphosphate [thylakoid]. Isopentenyl diphosphate transport via diffusion, thylakoid lumen, no gene assigned.
- diphosphate [chloroplast] <=> diphosphate [thylakoid]. Diphosphate transport via diffusion, thylakoid lumen, no gene assigned.
- all-trans-violaxanthin [cytoplasm] => all-trans-violaxanthin [chloroplast]. violaxanthin transport, chloroplast, no gene assigned.
- all-trans-violaxanthin [chloroplast] => all-trans-violaxanthin [thylakoid]. violaxanthin transport, thylakoid lumen, no gene assigned.
- ATP [chloroplast] + chlorophyllide a [thylakoid] + H2O [chloroplast] => ADP [chloroplast] + chlorophyllide a [chloroplast] + H+ [chloroplast] + phosphate [chloroplast]. chlorophyllide a transport via ABC system, thylakoid lumen, encoded by GFH21402.1.
- ATP [chloroplast] + chlorophyllide a [chloroplast] + H2O [chloroplast] => ADP [chloroplast] + chlorophyllide a [thylakoid] + H+ [chloroplast] + phosphate [chloroplast]. chlorophyllide a transport via ABC system, thylakoid lumen, encoded by GFH21402.1.

Subsystem: G_Transport, thylakoid lumen